2420313.3 (emmamglass/PATHGENN), a genome-scale metabolic model of Enterococcus sp. FDAARGOS_553: subsystems with one or two reactions
The model file names no subsystems; reactions are grouped by the subsystem or pathway that their identifiers have in BiGG, VMH, KEGG or MetaCyc, so a group may be only a fragment of its pathway.
Identifiers like mrm:A7982_09601 are KEGG genes, often of other species, which seem to stand in for this genome's matching genes.

Biosynthesis of vancomycin group antibiotics
1. rxn04482
   FMN + (S)-4-Hydroxymandelate <-> FMNH2 + 4-Hydroxybenzoylformate  (cytosol)
   Genes: mrm:A7982_09601

citrate lyase activation
1. Atp:3'-Dephospho-Coa 5-Triphosphoribosyltransferase, EC 2.4.2.52, 2.7.8.25
   Dephospho-CoA + ATP <-> 2'-(5''-triphosphoribosyl)-3'-dephospho-CoA + Adenine  (cytosol)
   Genes: vpi:BW732_10105 or lor:AYI71_14155 or ecas:ECBG_00932 or auh:AWM75_07060

cyanate degradation
1. Carbonic acid hydro-lyase, EC 4.2.1.1
   H2CO3 + H+ <-> H2O + CO2  (cytosol)
   Genes: ecas:ECBG_00985 or ase:ACPL_6843 or alg:AQULUS_11450

Styrene degradation
1. rxn03704, EC 1.13.11.2
   3-Vinylcatechol + O2 -> 2-Hydroxy-6-oxoocta-2,4,7-trienoate + H+  (cytosol)
   Genes: ecas:ECBG_01523 or ecas:ECBG_02114
2. Acrylamidase, EC 3.5.1.4
   Acrylamide + H2O -> Acrylate + NH3  (cytosol)
   Genes: fbt:D770_25305 or lagg:B0E33_10030 or vei:Veis_0353 or ecas:ECBG_02729

Arachidonic acid metabolism
1. Glutathione: 15-HPETE oxidoreductase, EC 1.11.1.9
   15(S)-HPETE + 2 GSH -> Oxidized glutathione + 15(S)-HETE + H2O  (cytosol)
   Genes: ega:AL523_14965
2. Glutathione: 5-HPETE oxidoreductase, EC 1.11.1.9
   5(S)-HPETE + 2 GSH -> 5-HETE + H2O + Oxidized glutathione  (cytosol)
   Genes: ega:AL523_14965

Steroid hormone biosynthesis
1. Estrone 3-sulfate sulfohydrolase, EC 3.1.6.1, 3.1.6.2
   Estrone 3-sulfate + H2O -> Estrone + Sulfate + H+  (cytosol)
   Genes: vir:X953_15095 or cmag:CBW24_06020

Butirosin and neomycin biosynthesis
1. FMNH2:NAD+ oxidoreductase, EC 1.5.1.-, 1.5.1.29, 1.5.1.39
   NAD + FMNH2 <-> NADH + FMN + H+  (cytosol)
   Genes: ega:AL523_06375 or ljf:FI9785_1677 or lje:BUE77_07795
2. FMN reductase, EC 1.5.1.-, 1.5.1.29, 1.5.1.38
   NADPH + FMN + H+ <-> NADP + FMNH2  (cytosol)
   Genes: ega:AL523_06375 or ega:AL523_16695

superpathway of seleno-compound metabolism
1. O3-Acetyl-L-serine acetate-lyase (adding hydrogen sulfide), EC 2.5.1.47
   O-Acetyl-L-serine + Selenide <-> Selenocysteine + Acetate  (cytosol)
   Genes: pfla:Pflav_073950 or ess:ATZ33_12025 or ega:AL523_13295 or bph:Bphy_7479 or csr:Cspa_c17650

Retinol metabolism
1. Retinol Dehydrogenase, EC 1.1.1.1, 1.1.1.105
   Retinol + NAD <-> Retinal + NADH + H+  (cytosol)
   Genes: dwd:DSCW_16050 or efi:OG1RF_10106 or reh:H16_B1699 or ecas:ECBG_00351

Aminoacyl-tRNA biosynthesis
1. Glu-Trna(Gln):L-Glutamine Amido-Ligase(Adp-Forming), EC 6.3.5.7
   Glu-tRNA(Gln) + H2O + ATP + L-Glutamine <-> Gln-tRNA(Gln) + ADP + Phosphate + L-Glutamate + H+  (cytosol)
   Genes: ega:AL523_14260 or csh:Closa_3353 or era:ERE_19120 or ecas:ECBG_00849 or ert:EUR_22340 or ecas:ECBG_00847
2. Asp-tRNA(Asn):L-glutamine amido-ligase (ADP-forming), EC 6.3.5.6
   Asn-tRNA(Asn) + ADP + Phosphate + L-Glutamate + 2 H+ <-> Asp-tRNA(Asn) + H2O + ATP + L-Glutamine  (cytosol)
   Genes: ega:AL523_14260 or csh:Closa_3353 or era:ERE_19120 or ecas:ECBG_00849 or ert:EUR_22340 or ecas:ECBG_00847

Penicillin and cephalosporin biosynthesis
1. Cephalosporin-C acetylhdrolase, EC 3.1.1.41
   Cephalosporin C + H2O <-> Deacetylcephalosporin C + Acetate + H+  (cytosol)
   Genes: ega:AL523_06855 or plut:EI981_22770 or ecas:ECBG_01651

Biosynthesis of unsaturated fatty acids
1. rxn07573, EC 1.1.1.-
   3-Oxostearoyl-CoA + NADPH + H+ <-> 3-Hydroxystearoyl-CoA + NADP  (cytosol)
   Genes: ehr:EHR_10285 or rtr:RTCIAT899_CH11170 or pnl:PNK_2381 or ecas:ECBG_00762

Glycosphingolipid biosynthesis - ganglio series
1. N-Acetyl-D-galactosaminyl-(N-acetylneuraminyl)-D-galactosyl-D- glucosylceramide N-acetylhexosaminohydrolase, EC 3.2.1.52
   GM2 + H2O <-> N-Acetyl-beta-D-galactosamine + GM3  (cytosol)
   Genes: ecas:ECBG_02433 or efa:EF0114 or ega:AL523_02435

Synthesis and degradation of ketone bodies
1. Hydroxymethylglutaryl Coa Synthase, Mitochondrial, EC 2.3.3.10, 4.1.3.5
   Acetoacetyl-CoA + H2O + Acetyl-CoA -> HMG-CoA + CoA + H+  (cytosol)
   Genes: ecas:ECBG_01794

Cyanoamino acid metabolism
1. (R)-Prunasin beta-D-glucohydrolase, EC 3.2.1.118
   H2O + (R)-Prunasin <-> Mandelonitrile + ALPHA-D-GLUCOSE  (cytosol)
   Genes: noa:BKM31_32915 or ecas:ECBG_01478 or ecas:ECBG_02445
2. amygdalin beta-glucosidase, EC 3.2.1.117
   (R)-Prunasin + ALPHA-D-GLUCOSE <-> (R)-Amygdalin + H2O  (cytosol)
   Genes: noa:BKM31_32915 or ecas:ECBG_01478 or ecas:ECBG_02445

Phenylpropanoid biosynthesis
1. Beta-D-Glucosyl-2-Coumarinate Glucohydrolase, EC 3.2.1.21
   beta-D-Glucosyl-2-coumarinate + H2O <-> 2-Coumarinate + beta-D-Glucose  (cytosol)
   Genes: noa:BKM31_32915 or ecas:ECBG_01478 or ecas:ECBG_02445
2. S-Adenosyl-L-Methionine:Caffeoyl-Coa 3-O-Methyltransferase, EC 2.1.1.104
   5-Hydroxyferuloyl-CoA + S-Adenosyl-L-methionine <-> Sinapoyl-CoA + S-Adenosyl-homocysteine + H+  (cytosol)
   Genes: mhd:Marky_1547

Naphthalene degradation
1. Alcohol:Nad+ Oxidoreductase, EC 1.1.1.1
   (2-Naphthyl)methanol + NAD <-> 2-Naphthaldehyde + NADH + H+  (cytosol)
   Genes: efi:OG1RF_10106 or ecas:ECBG_01601 or reh:H16_B1699 or ecas:ECBG_00351
2. 1-Hydroxymethylnaphthalene:Nad+ Oxidoreductase, EC 1.1.1.1
   1-Naphthalenemethanol + NAD <-> 1-Naphthaldehyde + NADH + H+  (cytosol)
   Genes: efi:OG1RF_10106 or ecas:ECBG_01601 or reh:H16_B1699 or ecas:ECBG_00351

Fatty Acid Degradation
1. primary_alcohol:NAD+ oxidoreductase, EC 1.1.1.1, 1.1.1.71
   1-Alcohol + NAD <-> RCHO + NADH + H+  (cytosol)
   Genes: efi:OG1RF_10106 or ecas:ECBG_01601 or reh:H16_B1699 or ecas:ECBG_00351
2. Probable Enoyl-Coa Hydratase/Isomerase, EC 4.2.1.-, 4.2.1.17, 4.2.1.55
   Crotonyl-CoA + H2O <-> (S)-3-Hydroxybutyryl-CoA  (cytosol)
   Genes: dex:HWD60_13890

Tyrosine metabolism
1. 3,4-Dihydroxyphenylglycolaldehyde Reductase, EC 1.1.1.1
   3,4-Dihydroxymandelaldehyde + NADH + H+ <-> 3,4-Dihydroxyphenylethyleneglycol + NAD  (cytosol)
   Genes: efi:OG1RF_10106 or ecas:ECBG_01601 or reh:H16_B1699 or ecas:ECBG_00351
2. 4-Hydroxyphenylpyruvate:oxygen oxidoreductase (decarboxylating), EC 1.2.3.13
   2 p-hydroxyphenylpyruvate + O2 -> 2 4-Hydroxyphenylacetate + 2 CO2  (cytosol)

molybdenum cofactor biosynthesis
1. ATP:molybdopterin adenylyltransferase, EC 2.7.7.75
   Molybdopterin + ATP <-> 5'-O-{[({[(5aR,8R,9aR)-2-amino-4-oxo-6-sulfanyl-7-sulfido-3,5,5a,8,9a,10-hexahydro-4H-pyrano[3,2-g]pteridin-8-yl]methoxy}phosphinato)oxy]phosphinato}adenosine + PPi  (cytosol)
   Genes: rpne:NCTC8284_03738
2. Adenylyl-Molybdopterin:Molybdate Molybdate Transferase (Amp-Forming), EC 2.10.1.1
   Molybdate + 5'-O-{[({[(5aR,8R,9aR)-2-amino-4-oxo-6-sulfanyl-7-sulfido-3,5,5a,8,9a,10-hexahydro-4H-pyrano[3,2-g]pteridin-8-yl]methoxy}phosphinato)oxy]phosphinato}adenosine + H+ <-> Mo-molybdopterin + H2O + AMP  (cytosol)
   Genes: aai:AARI_04680 or lxl:KDY119_02433 or iva:Isova_2221

beta-Alanine metabolism
1. L-Aspartate 1-Carboxy-Lyase (Beta-Alanine-Forming), EC 4.1.1.11, 4.1.1.15
   L-Aspartate + H+ -> beta-Alanine + CO2  (cytosol)
   Genes: eav:EH197_09650
2. 3-Hydroxypropionyl-CoA hydro-lyase, EC 4.2.1.116, 4.2.1.17
   3-Hydroxypropanoyl-CoA <-> Acrylyl-CoA + H2O  (cytosol)
   Genes: dex:HWD60_13890

glycerol degradation V
1. Phosphoenolpyruvate:glycerone phosphotransferase, EC 2.7.1.121
   Phosphoenolpyruvate + Glycerone -> Pyruvate + Glycerone-phosphate  (cytosol)
   Genes: cai:Caci_1098 or oan:Oant_4071 or ega:AL523_02235 or ega:AL523_02230 or ega:AL523_02225

Ether lipid metabolism
1. R07385, EC 3.1.4.4
   Plasmenylethanolamine + H2O <-> 2-Acyl-1-(1-alkenyl)-sn-glycero-3-phosphate + H+ + Aminoethanol  (cytosol)
   Genes: dwd:DSCW_55880

nylon-6 oligomer degradation
1. N-(6-Aminohexanoyl)-6-aminohexanoate amidohydrolase, EC 3.5.1.46
   N-(6-Aminohexanoyl)-6-aminohexanoate + H2O <-> 2 Epsilcapramine  (cytosol)
   Genes: ag:BAA05087

Carotenoid biosynthesis
1. Presqualene-Diphosphate Diphosphate-Lyase (15-Cis-4,4'-Diapophytoene-Forming), EC 2.5.1.96
   Presqualene diphosphate -> PPi + H+ + Dehydrosqualene  (cytosol)
   Genes: ega:AL523_15525

Steroid biosynthesis
1. Farnesyl-diphosphate:farnesyl-diphosphate farnesyltransferase, EC 2.5.1.-, 2.5.1.103, 2.5.1.21
   2 Farnesyldiphosphate -> PPi + H+ + Presqualene diphosphate  (cytosol)
   Genes: ega:AL523_15525

superpathway of (Kdo)2-lipid A biosynthesis
1. D-Arabinose-5-Phosphate Aldose-Ketose-Isomerase, EC 5.3.1.13
   D-Ribulose5-phosphate <-> D-Arabinose5-phosphate  (cytosol)
   Genes: eav:EH197_22770 or egv:EGCR1_15055

lactose degradation II
1. 3-Ketolactose Hydrolase, EC 3.2.1.23
   3-Ketolactose + H2O <-> 3-Keto-beta-D-galactose + beta-D-Glucose  (cytosol)
   Genes: lrs:PX52LOC_03356 or tsc:TSC_c19250 or alus:STSP2_02529 or grc:GI584_08315 or pmw:B2K_29645 or ecas:ECBG_00299

pyruvate fermentation to acetate and lactate I
1. Pyruvate Dehydrogenase, EC 1.2.1.-, 1.2.1.M10, 1.2.4.1
   NAD + CoA + Pyruvate <-> NADH + CO2 + Acetyl-CoA  (cytosol)
   Genes: ega:AL523_11975 or ecas:ECBG_02159 or ecas:ECBG_02158 or ecas:ECBG_02161

unsaturated, even numbered fatty acid beta-oxidation
1. Atech2, EC 4.2.1.119, 4.2.1.17, 4.2.1.55
   3-Hydroxybutanoyl-CoA <-> H2O + Crotonyl-CoA  (cytosol)
   Genes: dex:HWD60_13890

Lipoic acid metabolism
1. ATP:lipoate adenylyltransferase, EC 2.7.7.63
   (R)-Lipoic acid + ATP -> PPi + Lipoyl-AMP  (cytosol)
   Genes: pbor:BSF38_04413 or ega:AL523_14805 or ega:AL523_11495
2. rxn07585, EC 2.7.7.63
   Lipoyl-AMP + Apoprotein <-> Protein N6-(lipoyl)lysine + AMP + 2 H+  (cytosol)
   Genes: pbor:BSF38_04413 or ega:AL523_14805 or ega:AL523_11495

Phosphonate and phosphinate metabolism
1. acetyl-CoA:demethylphosphinothricin N-acetyltransferase, EC 2.3.1.-, 2.3.1.183
   Demethylphosphinothricin + Acetyl-CoA <-> N-Adpt + CoA + H+  (cytosol)
   Genes: ag:CAA35093

trehalose degradation I (low osmolarity)
1. R06113, EC 3.2.1.122, 3.2.1.93
   H2O + Trehalose 6-phosphate <-> beta-D-Glucose + beta-D-Glucose 6-phosphate  (cytosol)
   Genes: lwi:UE46_07375 or ega:AL523_11620

Caprolactam degradation
1. epsilon-Caprolactone lactonohydrolase, EC 3.1.1.-, 3.1.1.17
   2-Oxepanone + H2O -> 6-Hydroxyhexanoate + H+  (cytosol)
   Genes: cwo:Cwoe_3607
2. N-cyclohexylformamide hydro-lyase, EC 4.2.1.103
   N-Cyclohexylformamide + H+ <-> Cyclohexyl isocyanide + H2O  (cytosol)
   Genes: brk:CWS35_00885 or pvo:PVOR_00920

Carbon fixation pathways in prokaryotes
1. Propanoyl-Coa:Nadp+ 2-Oxidoreductase, Nucleus, EC 1.3.1.-, 1.3.1.84
   NADP + Propionyl-CoA <-> NADPH + H+ + Acrylyl-CoA  (cytosol)
   Genes: ecas:ECBG_02690

enterobacterial common antigen biosynthesis
1. Udp-N-Acetyl-D-Glucosamine:Undecaprenyl-Phosphate N-Acetyl-D-Glucosamine Phosphotransferase, EC 2.7.8.33
   UDP-N-acetylglucosamine + Undecaprenylphosphate <-> Undecaprenyl diphospho N-acetyl-glucosamine + UMP  (cytosol)
   Genes: ecas:ECBG_02860

beta-alanine biosynthesis II
1. Propionate--Coa Ligase, EC 6.2.1.1, 6.2.1.17
   ATP + CoA + Propionate -> PPi + AMP + H+ + Propionyl-CoA  (cytosol)
   Genes: mrb:Mrub_1301 or llm:llmg_0627

Biosynthesis of ansamycins
1. 1-deoxy-1-imino-D-erythrose 4-phosphate synthase, EC 2.2.1.1
   Aminofructose 6-phosphate + ribose-5-phosphate <-> Iminoerythrose 4-phosphate + Sedoheptulose7-phosphate  (cytosol)
   Genes: apv:Apar_0129 or ega:AL523_13285

Isoflavonoid biosynthesis
1. 2',7-dihydroxy-4',5'-methylenedioxyisoflavone reductase, EC 1.3.1.45
   Vestitone + NADP <-> 2'-Hydroformononetin + NADPH + 2 H+  (cytosol)
   Genes: pmar:B0X71_13215

N-Glycan biosynthesis
1. GDPmannose:dolichyl-phosphate O-beta-D-mannosyltransferase, EC 2.4.1.83
   Dolichyl phosphate + H+ + GDP-mannose <-> Dolichyl phosphate D-mannose + GDP  (cytosol)
   Genes: mag:amb1082

C5-Branched dibasic acid metabolism
1. Itaconate--CoA ligase (ADP-forming), EC 6.2.1.5
   Itaconate + ATP + CoA <-> Itaconyl-CoA + ADP + Phosphate  (cytosol)
   Genes: asc:ASAC_1072

D-Arginine and D-ornithine metabolism
1. D-Arginine:2-oxoglutarate aminotransferase, EC 2.6.1.21
   D-Arginine + 2-Oxo acid <-> 2-Oxo-5-guanidinopentanoate + D-Amino acid  (cytosol)
   Genes: ecas:ECBG_01093
2. D-Ornithine:2-oxoglutarate aminotransferase, EC 2.6.1.21
   D-Ornithine + 2-Oxo acid <-> 2-Oxo-5-aminovalerate + D-Amino acid  (cytosol)
   Genes: ecas:ECBG_01093

Lysine degradation
1. D-Lysine:2-oxocarboxylate aminotransferase, EC 2.6.1.21
   D-Lysine + 2-Oxo acid <-> 2-Oxo-6-aminocaproate + D-Amino acid  (cytosol)
   Genes: ecas:ECBG_01093
2. Acetyl-CoA:N6-hydroxy-L-lysine 6-acetyltransferase, EC 2.3.1.102
   N6-Hydroxy-L-lysine + Acetyl-CoA -> N6-Acetyl-N6-hydroxylysine + CoA  (cytosol)
   Genes: hrr:HZS55_05375

superpathway of cytosolic glycolysis (plants), pyruvate dehydrogenase and TCA cycle
1. 2-Oxoglutarate dehydrogenase complex, EC 1.2.1.M9, 1.2.4.2, 1.8.1.4
   NAD + CoA + 2-Oxoglutarate <-> NADH + CO2 + Succinyl-CoA  (cytosol)
   Genes: ecas:ECBG_02161

vancomycin resistance I
1. D-Alanine:(R)-Lactate Ligase (Adp-Forming), EC 6.1.2.1
   ATP + D-Alanine + D-Lactate <-> (2R)-2-(D-Alanyloxy)propanoic acid + ADP + Phosphate  (cytosol)
   Genes: kfl:Kfla_3620

superpathway of fatty acid biosynthesis initiation (E. coli)
1. Malonyl-[Acyl-Carrier-Protein] Carboxy-Lyase, EC 2.3.1.-, 2.3.1.41, 4.1.1.-
   Malonyl-acyl-carrierprotein- <-> CO2 + Acetyl-ACP  (cytosol)

rubber biosynthesis
1. Farnesyl Diphosphate:Isopentenyl Diphosphate Farnesyl Cistransferase, EC 2.5.1.-
   Isopentenyldiphosphate + Farnesyldiphosphate -> trans,trans,cis-Geranylgeranyl diphosphate + PPi + H+  (cytosol)

4-aminophenol degradation
1. benzene-1,4-diol synthase, EC 3.5.4.-
   p-Aminophenol + H2O + H+ <-> NH3 + Quinol  (cytosol)

nitrogen fixation I (ferredoxin)
1. NITROGENASE-RXN, EC 1.18.6.1
   8 Reduced-ferredoxins + 16 H2O + 16 ATP + N2 <-> 8 Oxidized-ferredoxins + 16 ADP + 16 Phosphate + 2 NH3 + 6 H+ + H2  (cytosol)

capsaicin biosynthesis
1. rxn41088_c
   Isobutyryl-CoA + 9 NADPH + 8 H+ + 2 Malonyl-acyl-carrierprotein- <-> (E)-8-methyl-6-nonenoate + 5 H2O + 9 NADP + CoA + 2 ACP  (cytosol)
2. RXN-8926
   3 H2O + H+ + Isobutyryl-CoA + 2 Malonyl-acyl-carrierprotein- <-> 4 O2 + CoA + 2 ACP + (E)-8-methyl-6-nonenoate  (cytosol)

iron reduction and absorption
1. RXN-9458.ce
   2 Fe2+ [extracellular] <-> 2 Fe2+ [cytosol]

nitrate reduction I (denitrification)
1. nitrate transport in via nitrite antiport
   Nitrite [extracellular] + Nitrate [extracellular] <-> Nitrite [cytosol] + Nitrate [cytosol]

poly(ribitol phosphate) wall teichoic acid biosynthesis I (B. subtilis)
1. Udp-N-Acetyl-D-Mannosamine:N-Acetyl-Beta-D-Glucosaminyldiphosphoundecaprenol Beta-1,4-N-Acetylmannosaminyltransferase, EC 2.4.1.187
   Undecaprenyl diphospho N-acetyl-glucosamine + UDP-N-acetyl-D-mannosamine <-> N-Acetyl-beta-D-mannosaminyl-1,4-N-acetyl-D- glucosaminyldiphosphoundecaprenol + UDP  (cytosol)

Bisphenol degradation
1. aryl-ester hydrolase, EC 3.1.1.-, 3.1.1.2
   H2O + 4-Hydroxyphenylacetate <-> Acetate + Quinol  (cytosol)

L-lysine biosynthesis I
1. L-Aspartate-4-Semialdehyde Hydro-Lyase (Adding Pyruvate And Cyclizing), EC 4.2.1.52
   Pyruvate + L-Aspartate4-semialdehyde -> Dihydrodipicolinate + 2 H2O + H+  (cytosol)

archaetidylserine and archaetidylethanolamine biosynthesis
1. rxn46348_c, EC 1.3.1.101
   (2S)-2,3-bis{[(3R,7R,11R)-3,7,11,15-tetramethylhexadecyl]oxy}propyl phosphate + 8 NAD(P)+ <-> 2,3-Bis-O-(geranylgeranyl)glycerol 1-phosphate + 8 H+ + 8 NADH-P-OR-NOP  (cytosol)
2. rxn45744_c
   16 Oxidized-ferredoxins + (2S)-2,3-bis{[(3R,7R,11R)-3,7,11,15-tetramethylhexadecyl]oxy}propyl phosphate <-> 16 H+ + 2,3-Bis-O-(geranylgeranyl)glycerol 1-phosphate + 16 Reduced-ferredoxins  (cytosol)

hydrogen production I
1. bifurcating [FeFe] hydrogenase, EC 1.12.1.4
   NAD + 2 H2 + 2 Oxidized-ferredoxins <-> NADH + 3 H+ + 2 Reduced-ferredoxins  (cytosol)